Pathway: Secondary bile acid biosynthesis - Escherichia coli O157:H7 Xuzhou21 (EHEC)
KEGG pathway elx00121
Organism: Escherichia coli O157:H7 Xuzhou21 (EHEC) (Prokaryotes > Bacteria > Enterobacteria > Escherichia)
The steps and any description are KEGG's general ones. This genome's genes are matched to them by orthology.
Class: Metabolism > Lipid metabolism

The secondary bile acids are derived from the primary bile acids by the enzymatic action of intestinal bacteria through the process of deconjugation and dehydroxylation. The secondary bile acids in humans include deoxycholic acid and lithocholic acid, formed from the 7alpha-dehydroxylation of cholic acid and chenodeoxycholic acid, respectively.

Genes:
CDCO157_2160: 7-alpha-hydroxysteroid dehydrogenase [K00076; EC 1.1.1.159]
